AGORA2 Stenotrophomonas maltophilia PML168: Purine synthesis
Organism: Stenotrophomonas maltophilia PML168
12 reactions and 14 genes.

1. adenylsuccinate lyase, EC 4.3.2.2
   N6-(1,2-Dicarboxyethyl)-AMP <=> AMP + Fumarate  (cytosol)
   Genes: (BN96_RS18485 or WP_026070207.1) or (WP_026070207.1 or BN96_RS18485)

2. adenylosuccinate lyase, EC 4.3.2.2
   (S)-2-[5-Amino-1-(5-phospho-D-ribosyl)imidazole-4-carboxamido]succinate <=> 5-Amino-1-(5-Phospho-D-ribosyl)imidazole-4-carboxamide + Fumarate  (cytosol)
   Genes: (BN96_RS18485 or WP_026070207.1) or (WP_026070207.1 or BN96_RS18485)

3. Phosphoribosylaminoimidazolecarboxamide Formyltransferase, EC 2.1.2.3
   10-Formyltetrahydrofolate + 5-Amino-1-(5-Phospho-D-ribosyl)imidazole-4-carboxamide <=> 5-Formamido-1-(5-phospho-D-ribosyl)imidazole-4-carboxamide + 5,6,7,8-Tetrahydrofolate  (cytosol)
   Genes: 1118235.3.1103_12.peg

4. IMP Cyclohydrolase, EC 2.1.2.3, 3.5.4.10
   H2O + IMP <=> 5-Formamido-1-(5-phospho-D-ribosyl)imidazole-4-carboxamide  (cytosol)
   Genes: 1118235.3.1103_12.peg

5. Glutamine Phosphoribosyldiphosphate Amidotransferase, EC 2.4.2.14
   L-glutamine + H2O + 5-Phospho-alpha-D-ribose 1-diphosphate => L-glutamate + Diphosphate + 5-Phospho-beta-D-ribosylamine  (cytosol)
   Genes: 1118235.3.3423.peg

6. phosphoribosylglycinamide synthetase, EC 6.3.4.13
   ATP + Glycine + 5-Phospho-beta-D-ribosylamine => ADP + N1-(5-Phospho-D-ribosyl)glycinamide + H+ + phosphate  (cytosol)
   Genes: 1118235.3.1101.peg

7. phosphoribosylglycinamide formyltransferase, irreversible, EC 2.1.2.2
   10-Formyltetrahydrofolate + N1-(5-Phospho-D-ribosyl)glycinamide => N2-Formyl-N1-(5-phospho-D-ribosyl)glycinamide + H+ + 5,6,7,8-Tetrahydrofolate  (cytosol)
   Genes: 1118235.3.2118_4.peg or 1118235.3.3002_3.peg

8. Phosphoribosylformylglycinamidine Synthase, EC 6.3.5.3
   ATP + N2-Formyl-N1-(5-phospho-D-ribosyl)glycinamide + L-glutamine + H2O => ADP + 2-(Formamido)-N1-(5-phospho-D-ribosyl)acetamidine + L-glutamate + H+ + phosphate  (cytosol)
   Genes: 1118235.3.161_5_6.peg or 1118235.3.161_5_6.peg

9. phosphoribosylaminoimidazole synthase, EC 6.3.3.1
   ATP + 2-(Formamido)-N1-(5-phospho-D-ribosyl)acetamidine => ADP + 5-amino-1-(5-phospho-D-ribosyl)imidazole + 2 H+ + phosphate  (cytosol)
   Genes: 1118235.3.3004_8.peg

10. Phosphoribosylaminoimidazole carboxylase, EC 4.1.1.21
   5-amino-1-(5-phospho-D-ribosyl)imidazole + ATP + Bicarbonate => 5-amino-1-(5-phospho-D-ribosyl)imidazole-4-carboxylate + ADP + H+ + phosphate  (cytosol)
   Genes: 1118235.3.3807_9.peg or 1118235.3.3808_22.peg

11. phosphoribosylaminoimidazolesuccinocarboxamide synthase, EC 6.3.2.6
   5-amino-1-(5-phospho-D-ribosyl)imidazole-4-carboxylate + L-aspartate + ATP => (S)-2-[5-Amino-1-(5-phospho-D-ribosyl)imidazole-4-carboxamido]succinate + ADP + H+ + phosphate  (cytosol)
   Genes: 1118235.3.2879_10.peg

12. GAR transformylase-T, EC 2.1.2.-
   ATP + Formate + N1-(5-Phospho-D-ribosyl)glycinamide => ADP + N2-Formyl-N1-(5-phospho-D-ribosyl)glycinamide + H+ + phosphate  (cytosol)
   Genes: WP_019184529.1 or BN96_RS11130